2-Oxocarboxylic acid metabolism - Acidithiobacillus sulfuriphilus
KEGG pathway asuu01210
Organism: Acidithiobacillus sulfuriphilus (Prokaryotes > Bacteria > other Pseudomonadota > Acidithiobacillus)
Derived from the reference map by orthology, which does not show that the pathway is active here.
Only part of this genome's gene assignments is listed here.
Class: Pathway map

[Valine/isoleucine biosynthesis, pyruvate => valine / 2-oxobutanoate => isoleucine (module M00019, complete in this genome)]
(1) Pyruvate => (S)-2-Acetolactate. (S)-2-Acetolactate + CO2 <=> 2 Pyruvate (R00226, EC 2.2.1.6). Catalysed by acetolactate synthase I/III small subunit: ilvN (EC580_005220).
(2) (S)-2-Acetolactate <=> 3-Hydroxy-3-methyl-2-oxobutanoic acid (R05071, EC 1.1.1.86). Catalysed by ketol-acid reductoisomerase: ilvC (EC580_005225).
(3) 3-Hydroxy-3-methyl-2-oxobutanoic acid => (R)-2,3-Dihydroxy-3-methylbutanoate. (R)-2,3-Dihydroxy-3-methylbutanoate + NADP+ <=> 3-Hydroxy-3-methyl-2-oxobutanoic acid + NADPH + H+ (R04440, EC 1.1.1.86). Catalysed by ketol-acid reductoisomerase: ilvC.
Alternative to steps 2-3: (S)-2-Acetolactate => (R)-2,3-Dihydroxy-3-methylbutanoate. (R)-2,3-Dihydroxy-3-methylbutanoate + NADP+ <=> (S)-2-Acetolactate + NADPH + H+ (R04439, EC 1.1.1.86). Catalysed by ketol-acid reductoisomerase: ilvC.
(4) (R)-2,3-Dihydroxy-3-methylbutanoate => 3-Methyl-2-oxobutanoic acid. Reaction R04441.
(5) 3-Methyl-2-oxobutanoic acid <=> L-Valine. Reaction R01214.
(6) New starting compound: 2-Oxobutanoate => (S)-2-Aceto-2-hydroxybutanoate. Pyruvate + 2-Oxobutanoate <=> (S)-2-Aceto-2-hydroxybutanoate + CO2 (R08648, EC 2.2.1.6). Catalysed by acetolactate synthase I/III small subunit: ilvN.
(7) (S)-2-Aceto-2-hydroxybutanoate <=> (R)-3-Hydroxy-3-methyl-2-oxopentanoate (R05069, EC 1.1.1.86). Catalysed by ketol-acid reductoisomerase: ilvC.
(8) (R)-3-Hydroxy-3-methyl-2-oxopentanoate => (R)-2,3-Dihydroxy-3-methylpentanoate. (R)-2,3-Dihydroxy-3-methylpentanoate + NADP+ <=> (R)-3-Hydroxy-3-methyl-2-oxopentanoate + NADPH + H+ (R05068, EC 1.1.1.86). Catalysed by ketol-acid reductoisomerase: ilvC.
(9) (R)-2,3-Dihydroxy-3-methylpentanoate => (S)-3-Methyl-2-oxopentanoic acid. Reaction R05070.
(10) (S)-3-Methyl-2-oxopentanoic acid <=> L-Isoleucine. Reaction R02199.

[Citrate cycle, first carbon oxidation, oxaloacetate => 2-oxoglutarate (module M00010, complete in this genome)]
(1) Oxaloacetate + Acetyl-CoA => Citrate. Reaction R00351.
(2) Citrate => Isocitrate. Reaction R01325 then R01900 or R01324.
(3) Isocitrate => 2-Oxoglutarate. Isocitrate + NADP+ <=> Oxalosuccinate + NADPH + H+ (R01899, EC 1.1.1.42). Catalysed by isocitrate dehydrogenase: icd (EC580_009750). Then: Oxalosuccinate <=> 2-Oxoglutarate + CO2 (R00268, EC 1.1.1.42). Catalysed by isocitrate dehydrogenase: icd. Alternatively: Isocitrate + NADP+ <=> 2-Oxoglutarate + CO2 + NADPH + H+ (R00267, EC 1.1.1.42). Catalysed by isocitrate dehydrogenase: icd.

[Leucine biosynthesis, 2-oxoisovalerate => 2-oxoisocaproate (module M00432, complete in this genome)]
(1) 3-Methyl-2-oxobutanoic acid + Acetyl-CoA => alpha-Isopropylmalate. Reaction R01213.
(2) alpha-Isopropylmalate => (2R,3S)-3-Isopropylmalate. alpha-Isopropylmalate <=> 2-Isopropylmaleate + H2O (R03968, EC 4.2.1.33). Catalysed by 3-isopropylmalate/(R)-2-methylmalate dehydratase large subunit: leuC (EC580_001830); 3-isopropylmalate/(R)-2-methylmalate dehydratase small subunit: leuD (EC580_001840). Then: (2R,3S)-3-Isopropylmalate <=> 2-Isopropylmaleate + H2O (R04001, EC 4.2.1.33). Catalysed by 3-isopropylmalate/(R)-2-methylmalate dehydratase large subunit: leuC; 3-isopropylmalate/(R)-2-methylmalate dehydratase small subunit: leuD.
(3) (2R,3S)-3-Isopropylmalate => 4-Methyl-2-oxopentanoate. (2R,3S)-3-Isopropylmalate + NAD+ <=> (2S)-2-Isopropyl-3-oxosuccinate + NADH + H+ (R04426, EC 1.1.1.85). Catalysed by 3-isopropylmalate dehydrogenase: leuB (EC580_007425). Then: 4-Methyl-2-oxopentanoate + CO2 <=> (2S)-2-Isopropyl-3-oxosuccinate (R01652). Non-enzymatic.

[Ornithine biosynthesis, glutamate => ornithine (module M00028, partly present)]
(1) L-Glutamate => N-Acetyl-L-glutamate. Acetyl-CoA + L-Glutamate <=> CoA + N-Acetyl-L-glutamate (R00259, EC 2.3.1.1). Catalysed by amino-acid N-acetyltransferase: argA (EC580_004900).
(2) N-Acetyl-L-glutamate => N-Acetyl-L-glutamate 5-phosphate. ATP + N-Acetyl-L-glutamate <=> ADP + N-Acetyl-L-glutamate 5-phosphate (R02649, EC 2.7.2.8). Catalysed by acetylglutamate kinase: argB (EC580_002200).
(3) N-Acetyl-L-glutamate 5-phosphate => N-Acetyl-L-glutamate 5-semialdehyde. N-Acetyl-L-glutamate 5-semialdehyde + Orthophosphate + NADP+ <=> N-Acetyl-L-glutamate 5-phosphate + NADPH + H+ (R03443, EC 1.2.1.38). Catalysed by N-acetyl-gamma-glutamyl-phosphate reductase: argC (EC580_012765).
(4) N-Acetyl-L-glutamate 5-semialdehyde => N-Acetylornithine. Reaction R02283.
(5) N-Acetylornithine => L-Ornithine. Reaction R00669 or R02282.

[Isoleucine biosynthesis, pyruvate => 2-oxobutanoate (module M00535, partly present)]
(1) Pyruvate => (R)-2-Methylmalate. Reaction R07399.
(2) (R)-2-Methylmalate => 2-Methylmaleate. (R)-2-Methylmalate <=> 2-Methylmaleate + H2O (R03896, EC 4.2.1.35). Catalysed by 3-isopropylmalate/(R)-2-methylmalate dehydratase large subunit: leuC; 3-isopropylmalate/(R)-2-methylmalate dehydratase small subunit: leuD.
(3) 2-Methylmaleate => D-erythro-3-Methylmalate. 2-Methylmaleate + H2O <=> D-erythro-3-Methylmalate (R03898, EC 4.2.1.35). Catalysed by 3-isopropylmalate/(R)-2-methylmalate dehydratase large subunit: leuC; 3-isopropylmalate/(R)-2-methylmalate dehydratase small subunit: leuD.
(4) D-erythro-3-Methylmalate => 2-Oxobutanoate. 2-Oxobutanoate + CO2 + NADH + H+ <=> D-erythro-3-Methylmalate + NAD+ (R00994, EC 1.1.1.85). Catalysed by 3-isopropylmalate dehydrogenase: leuB.

[Further reactions]
Pyruvate => Acetyl-CoA. Pyruvate + CoA + NAD+ <=> Acetyl-CoA + CO2 + NADH + H+ (R00209, EC 1.2.1.104). Catalysed by pyruvate dehydrogenase E2 component (dihydrolipoyllysine-residue acetyltransferase): EC580_006285.
alpha-Isopropylmalate => (2R,3S)-3-Isopropylmalate. (2R,3S)-3-Isopropylmalate <=> alpha-Isopropylmalate (R10170, EC 4.2.1.33). Catalysed by 3-isopropylmalate/(R)-2-methylmalate dehydratase large subunit: leuC; 3-isopropylmalate/(R)-2-methylmalate dehydratase small subunit: leuD.
(2R,3S)-3-Isopropylmalate => 4-Methyl-2-oxopentanoate. (2R,3S)-3-Isopropylmalate + NAD+ <=> 4-Methyl-2-oxopentanoate + CO2 + NADH + H+ (R10052, EC 1.1.1.85). Catalysed by 3-isopropylmalate dehydrogenase: leuB.
2-(2'-Methylthio)ethylmalic acid <=> 3-(2'-Methylthio)ethylmalic acid (R08620, EC 4.2.1.170). Catalysed by 3-isopropylmalate/(R)-2-methylmalate dehydratase large subunit: leuC.
2-(3'-Methylthio)propylmalic acid <=> 3-(3'-Methylthio)propylmalic acid (R08624, EC 4.2.1.170). Catalysed by 3-isopropylmalate/(R)-2-methylmalate dehydratase large subunit: leuC.
2-(4'-Methylthio)butylmalic acid <=> 3-(4'-Methylthio)butylmalic acid (R08628, EC 4.2.1.170). Catalysed by 3-isopropylmalate/(R)-2-methylmalate dehydratase large subunit: leuC.
2-(5'-Methylthio)pentylmalic acid <=> 3-(5'-Methylthio)pentylmalic acid (R08634, EC 4.2.1.170). Catalysed by 3-isopropylmalate/(R)-2-methylmalate dehydratase large subunit: leuC.
2-(6'-Methylthio)hexylmalic acid <=> 3-(6'-Methylthio)hexylmalic acid (R08641, EC 4.2.1.170). Catalysed by 3-isopropylmalate/(R)-2-methylmalate dehydratase large subunit: leuC.
2-(7'-Methylthio)heptylmalic acid <=> 3-(7'-Methylthio)heptylmalic acid (R08645, EC 4.2.1.170). Catalysed by 3-isopropylmalate/(R)-2-methylmalate dehydratase large subunit: leuC.

[Modules complete in this genome]
Valine/isoleucine biosynthesis, pyruvate => valine / 2-oxobutanoate => isoleucine (M00019)
Citrate cycle, first carbon oxidation, oxaloacetate => 2-oxoglutarate (M00010)
Leucine biosynthesis, 2-oxoisovalerate => 2-oxoisocaproate (M00432)
